SRR9274701.asm1 (Gibbons-Lab/2021_microbiome_course_data): Cell Envelope Biosynthesis
Organism: an organism or community that the file does not name
48 reactions and 23 genes.
The model file names no subsystems; reactions are grouped by the subsystem or pathway that their identifiers have in BiGG, VMH, KEGG or MetaCyc, so a group may be only a fragment of its pathway.

reaction | equation | compartment | EC | gene rule | PMID
ALAALAr: D-alanine-D-alanine ligase (reversible) | 2 D-Alanine + ATP <-> ADP + D-Alanyl-D-alanine + H+ + Phosphate | cytosol | 6.3.2.4 | k141_60_5 | -
UGMDDS: UDP-N-acetylmuramoyl-L-alanyl-D-glutamyl-meso-2,6-diaminopimeloyl-D-alanyl-D-alanine synthetase | D-Alanyl-D-alanine + ATP + UDP-N-acetylmuramoyl-L-alanyl-D-gamma-glutamyl-meso-2,6-diaminopimelate -> ADP + H+ + Phosphate + UDP-N-acetylmuramoyl-L-alanyl-D-glutamyl-meso-2,6-diaminopimeloyl-D-alanyl-D-alanine | cytosol | 6.3.2.10 | k141_3_155 | -
PAPPT3: Phospho-N-acetylmuramoyl-pentapeptide-transferase (meso-2,6-diaminopimelate) | Undecaprenyl phosphate + UDP-N-acetylmuramoyl-L-alanyl-D-glutamyl-meso-2,6-diaminopimeloyl-D-alanyl-D-alanine -> Undecaprenyl-diphospho-N-acetylmuramoyl-L-alanyl-D-glutamyl-meso-2,6-diaminopimeloyl-D-alanyl-D-alanine + UMP | cytosol | 2.7.8.13 | k141_3_154 | -
UAGPT3: UDP-N-acetylglucosamine-N-acetylmuramyl-(pentapeptide)pyrophosphoryl-undecaprenol N-acetylglucosamine transferase | UDP-N-acetyl-D-glucosamine + Undecaprenyl-diphospho-N-acetylmuramoyl-L-alanyl-D-glutamyl-meso-2,6-diaminopimeloyl-D-alanyl-D-alanine -> H+ + Undecaprenyl-diphospho-N-acetylmuramoyl-(N-acetylglucosamine)-L-ala-D-glu-meso-2,6-diaminopimeloyl-D-ala-D-ala + UDP | cytosol | 2.4.1.227 | k141_3_151 | -
FACOAL100t2pp: Fatty-acid-CoA ligase (decanoate transport via vectoral Co-A coupling) | ATP [cytosol] + CoA [cytosol] + Decanoate (n-C10:0) [periplasm] + H+ [periplasm] -> AMP [cytosol] + Decanoyl-CoA (n-C10:0CoA) [cytosol] + H+ [cytosol] + Diphosphate [cytosol] | several | - | k141_31_15 or k141_38_79 | -
FACOAE100: Fatty-acid-CoA thioesterase (decanoate) | Decanoyl-CoA (n-C10:0CoA) + H2O -> CoA + Decanoate (n-C10:0) + H+ | cytosol | 3.1.2.2 | k141_41_48 | -
FACOAL120t2pp: Fatty-acid-CoA ligase (dodecanoate transport via vectoral Co-A coupling) | ATP [cytosol] + CoA [cytosol] + Dodecanoate (n-C12:0) [periplasm] + H+ [periplasm] -> AMP [cytosol] + Dodecanoyl-CoA (n-C12:0CoA) [cytosol] + H+ [cytosol] + Diphosphate [cytosol] | several | - | k141_31_15 or k141_38_79 | -
FACOAE120: Fatty-acid-CoA thioesterase (dodecanoate) | Dodecanoyl-CoA (n-C12:0CoA) + H2O -> CoA + Dodecanoate (n-C12:0) + H+ | cytosol | 3.1.2.2 | k141_41_48 | -
AACPS7: Acyl-[acyl-carrier-protein] synthetase  (n-C12:0) | Acyl carrier protein + ATP + Dodecanoate (n-C12:0) -> AMP + Dodecanoyl-ACP (n-C12:0ACP) + Diphosphate | cytosol | 6.2.1. | k141_42_21 | -
FA120ACPHi: Fatty-acyl-ACP hydrolase | Dodecanoyl-ACP (n-C12:0ACP) + H2O -> Acyl carrier protein + Dodecanoate (n-C12:0) + H+ | cytosol | 3.1.2.21 | k141_41_203 | -
AACPS2: Acyl-[acyl-carrier-protein] synthetase  (n-C14:1) | Acyl carrier protein + ATP + Tetradecenoate (n-C14:1) -> AMP + Diphosphate + Cis-tetradec-7-enoyl-[acyl-carrier protein] (n-C14:1) | cytosol | 6.2.1.20 | k141_42_21 | -
FA141ACPHi: Fatty-acyl-ACP hydrolase | H2O + Cis-tetradec-7-enoyl-[acyl-carrier protein] (n-C14:1) -> Acyl carrier protein + H+ + Tetradecenoate (n-C14:1) | cytosol | 3.1.2.14 | k141_41_203 | -
AACPS4: Acyl-[acyl-carrier-protein] synthetase  (n-C16:1) | Acyl carrier protein + ATP + Hexadecenoate (n-C16:1) -> AMP + Cis-hexadec-9-enoyl-[acyl-carrier protein] (n-C16:1) + Diphosphate | cytosol | - | k141_42_21 | -
FA161ACPHi: Fatty-acyl-ACP hydrolase | H2O + Cis-hexadec-9-enoyl-[acyl-carrier protein] (n-C16:1) -> Acyl carrier protein + H+ + Hexadecenoate (n-C16:1) | cytosol | 3.1.2.14 | k141_41_203 | -
AACPS9: Acyl-[acyl-carrier-protein] synthetase  (n-C8:0) | Acyl carrier protein + ATP + Octanoate (n-C8:0) -> AMP + Octanoyl-ACP (n-C8:0ACP) + Diphosphate | cytosol | 6.2.1. | k141_42_21 | -
FA80ACPHi: Fatty-acyl-ACP hydrolase | H2O + Octanoyl-ACP (n-C8:0ACP) -> Acyl carrier protein + H+ + Octanoate (n-C8:0) | cytosol | 3.1.2.21 | - | -
FACOAL140t2pp: Fatty-acid-CoA ligase (tetradecanoate transport via vectoral Co-A coupling) | ATP [cytosol] + CoA [cytosol] + H+ [periplasm] + Tetradecanoate (n-C14:0) [periplasm] -> AMP [cytosol] + H+ [cytosol] + Diphosphate [cytosol] + Tetradecanoyl-CoA (n-C14:0CoA) [cytosol] | several | - | k141_31_15 or k141_38_79 | -
FACOAE140: Fatty-acid-CoA thioesterase (tetradecanoate) | H2O + Tetradecanoyl-CoA (n-C14:0CoA) -> CoA + H+ + Tetradecanoate (n-C14:0) | cytosol | 3.1.2.2 | k141_41_48 | -
FACOAL141t2pp: Fatty-acid-CoA ligase (tetradecenoate transport via vectoral Co-A coupling) | ATP [cytosol] + CoA [cytosol] + H+ [periplasm] + Tetradecenoate (n-C14:1) [periplasm] -> AMP [cytosol] + H+ [cytosol] + Diphosphate [cytosol] + Tetradecenoyl-CoA (n-C14:1CoA) [cytosol] | several | - | k141_31_15 or k141_38_79 | -
FACOAE141: Fatty-acid-CoA thioesterase (tetradecenoate) | H2O + Tetradecenoyl-CoA (n-C14:1CoA) -> CoA + H+ + Tetradecenoate (n-C14:1) | cytosol | - | k141_41_48 | -
FACOAL160t2pp: Fatty-acid-CoA ligase (hexadecanoate transport via vectoral Co-A coupling) | ATP [cytosol] + CoA [cytosol] + H+ [periplasm] + Hexadecanoate (n-C16:0) [periplasm] -> AMP [cytosol] + H+ [cytosol] + Palmitoyl-CoA (n-C16:0CoA) [cytosol] + Diphosphate [cytosol] | several | - | k141_31_15 or k141_38_79 | -
FACOAE160: Fatty-acid-CoA thioesterase (hexadecanoate) | H2O + Palmitoyl-CoA (n-C16:0CoA) -> CoA + H+ + Hexadecanoate (n-C16:0) | cytosol | 3.1.2.2, 3.1.2.22 | k141_41_48 | -
FACOAL161t2pp: Fatty-acid-CoA ligase (hexadecenoate transport via vectoral Co-A coupling) | ATP [cytosol] + CoA [cytosol] + H+ [periplasm] + Hexadecenoate (n-C16:1) [periplasm] -> AMP [cytosol] + H+ [cytosol] + Hexadecenoyl-CoA (n-C16:1CoA) [cytosol] + Diphosphate [cytosol] | several | - | k141_31_15 or k141_38_79 | -
FACOAE161: Fatty-acid-CoA thioesterase (hexadecenoate) | H2O + Hexadecenoyl-CoA (n-C16:1CoA) -> CoA + H+ + Hexadecenoate (n-C16:1) | cytosol | - | k141_41_48 | -
FACOAL180t2pp: Fatty-acid-CoA ligase (octadecanoate transport via vectoral Co-A coupling) | ATP [cytosol] + CoA [cytosol] + H+ [periplasm] + Octadecanoate (n-C18:0) [periplasm] -> AMP [cytosol] + H+ [cytosol] + Diphosphate [cytosol] + Stearoyl-CoA (n-C18:0CoA) [cytosol] | several | - | k141_31_15 or k141_38_79 | -
FACOAE180: Fatty-acid-CoA thioesterase (octadecanoate) | H2O + Stearoyl-CoA (n-C18:0CoA) -> CoA + H+ + Octadecanoate (n-C18:0) | cytosol | 3.1.2.2 | k141_41_48 | -
FACOAL181t2pp: Fatty-acid-CoA ligase (octadecenoate transport via vectoral Co-A coupling) | ATP [cytosol] + CoA [cytosol] + H+ [periplasm] + Octadecenoate (n-C18:1) [periplasm] -> AMP [cytosol] + H+ [cytosol] + Octadecenoyl-CoA (n-C18:1CoA) [cytosol] + Diphosphate [cytosol] | several | - | k141_31_15 or k141_38_79 | -
FACOAE181: Fatty-acid-CoA thioesterase (octadecenoate) | H2O + Octadecenoyl-CoA (n-C18:1CoA) -> CoA + H+ + Octadecenoate (n-C18:1) | cytosol | - | k141_41_48 | -
FACOAL60t2pp: Fatty-acid-CoA ligase (hexanoate transport via vectoral Co-A coupling) | ATP [cytosol] + CoA [cytosol] + H+ [periplasm] + Hexanoate (n-C6:0) [periplasm] -> AMP [cytosol] + H+ [cytosol] + Hexanoyl-CoA (n-C6:0CoA) [cytosol] + Diphosphate [cytosol] | several | - | k141_31_15 or k141_38_79 | -
FACOAE60: Fatty-acid-CoA thioesterase (hexanoate) | H2O + Hexanoyl-CoA (n-C6:0CoA) -> CoA + H+ + Hexanoate (n-C6:0) | cytosol | - | k141_41_48 | -
FACOAL80t2pp: Fatty-acid-CoA ligase (octanoate transport via vectoral Co-A coupling) | ATP [cytosol] + CoA [cytosol] + H+ [periplasm] + Octanoate (n-C8:0) [periplasm] -> AMP [cytosol] + H+ [cytosol] + Octanoyl-CoA (n-C8:0CoA) [cytosol] + Diphosphate [cytosol] | several | - | k141_31_15 or k141_38_79 | -
FACOAE80: Fatty-acid-CoA thioesterase (octanoate) | H2O + Octanoyl-CoA (n-C8:0CoA) -> CoA + H+ + Octanoate (n-C8:0) | cytosol | - | k141_41_48 | -
G1PACT: Glucosamine-1-phosphate N-acetyltransferase | Acetyl-CoA + D-Glucosamine 1-phosphate -> N-Acetyl-D-glucosamine 1-phosphate + CoA + H+ | cytosol | 2.3.1.157, 2.3.1.4 | k141_22_11 | -
UAGDP: UDP-N-acetylglucosamine diphosphorylase | N-Acetyl-D-glucosamine 1-phosphate + H+ + UTP -> Diphosphate + UDP-N-acetyl-D-glucosamine | cytosol | 2.7.7.23 | k141_22_11 | -
UAGCVT: UDP-N-acetylglucosamine 1-carboxyvinyltransferase | Phosphoenolpyruvate + UDP-N-acetyl-D-glucosamine -> Phosphate + UDP-N-acetyl-3-O-(1-carboxyvinyl)-D-glucosamine | cytosol | 2.5.1.7 | k141_13_24 | -
UAPGR: UDP-N-acetylenolpyruvoylglucosamine reductase | H+ + NADPH + UDP-N-acetyl-3-O-(1-carboxyvinyl)-D-glucosamine -> NADP+ + UDP-N-acetylmuramate | cytosol | 1.3.1.98 | k141_41_176 | -
UAMAS: UDP-N-acetylmuramoyl-L-alanine synthetase | L-Alanine + ATP + UDP-N-acetylmuramate -> ADP + H+ + Phosphate + UDP-N-acetylmuramoyl-L-alanine | cytosol | 6.3.2.8 | k141_3_150 | -
UAMAGS: UDP-N-acetylmuramoyl-L-alanyl-D-glutamate synthetase | ATP + D-Glutamate + UDP-N-acetylmuramoyl-L-alanine -> ADP + H+ + Phosphate + UDP-N-acetylmuramoyl-L-alanyl-D-glutamate | cytosol | 6.3.2.9 | k141_3_153 | -
UAAGDS: UDP-N-acetylmuramoyl-L-alanyl-D-glutamyl-meso-2,6-diaminopimelate synthetase | Meso-2,6-Diaminoheptanedioate + ATP + UDP-N-acetylmuramoyl-L-alanyl-D-glutamate -> ADP + H+ + Phosphate + UDP-N-acetylmuramoyl-L-alanyl-D-gamma-glutamyl-meso-2,6-diaminopimelate | cytosol | 6.3.2.13 | k141_3_127 or k141_3_153 or k141_3_155 | -
GALUi: UTP-glucose-1-phosphate uridylyltransferase (irreversible) | D-Glucose 1-phosphate + H+ + UTP -> Diphosphate + UDPglucose | cytosol | 2.7.7.64, 2.7.7.9 | k141_47_12 or k141_61_24 | -
GF6PTA: Glutamine-fructose-6-phosphate transaminase | D-Fructose 6-phosphate + L-Glutamine -> D-Glucosamine 6-phosphate + L-Glutamate | cytosol | 2.6.1.16 | k141_62_35 | -
PGAMT: Phosphoglucosamine mutase | D-Glucosamine 1-phosphate <-> D-Glucosamine 6-phosphate | cytosol | 5.4.2.10 | k141_62_23 | -
GLUR: Glutamate racemase | D-Glutamate <-> L-Glutamate | cytosol | 5.1.1.3 | k141_33_118 | -
MI1PP: Myo-inositol 1-phosphatase | H2O + 1D-myo-Inositol 1-phosphate -> Myo-Inositol + Phosphate | cytosol | 3.1.3.25 | k141_33_16 | -
UDCPDP: Undecaprenyl-diphosphatase | H2O + Undecaprenyl diphosphate -> H+ + Phosphate + Undecaprenyl phosphate | cytosol | - | k141_27_16 | -
UDCPDPex: Undecaprenyl-diphosphatase (periplasm) | H2O + Undecaprenyl diphosphate -> H+ + Phosphate + Undecaprenyl phosphate | extracellular space | - | k141_27_16 | -
GDPMNP: GDP-mannose phyrophosphatase | GDP-D-mannose + H2O -> GMP + 2 H+ + D-Mannose 1-phosphate | cytosol | 3.6.1.-, 3.6.1.21 | - | -
MAN1PT2: Mannose-1-phosphate guanylyltransferase (GDP) | GDP + H+ + D-Mannose 1-phosphate -> GDP-D-mannose + Phosphate | cytosol | 2.7.7.22 | k141_38_71 | -